lipid IVA biosynthesis (P. putida) in Phytophthora infestans
Subsystem of 16bestgem Phytophthora infestans, a genome-scale metabolic model of Phytophthora infestans. It holds 4 reactions and 4 genes.

- a (3R)-3-hydroxydodecanoyl-[acp] + UDP-3-O-[(3R)-3-hydroxydecanoyl]-α-D-glucosamine → UDP-2-N-[(3R)-3-hydroxydodecanoyl]-3-O-[(3R)-3-hydroxydecanoyl]-α-D-glucosamine + a soluble [acyl-carrier protein] + H+ in the cytosol. RXN-20787, encoded by PITG_01112T0.
- lipid X (P. putida) + UDP-2-N-[(3R)-3-hydroxydodecanoyl]-3-O-[(3R)-3-hydroxydecanoyl]-α-D-glucosamine → lipid A disaccharide (P. putida) + UDP + H+ in the cytosol. RXN-20785, encoded by PITG_13917T0.
- lipid A disaccharide (P. putida) + ATP → lipid IVA (P. putida) + ADP + H+ in the cytosol. RXN-20784, encoded by PITG_04011T0.
- UDP-N-acetyl-α-D-glucosamine + a (3R)-3-hydroxydecanoyl-[acp] → UDP-3-O-[(3R)-3-hydroxydecanoyl]-N-acetyl-α-D-glucosamine + a soluble [acyl-carrier protein] in the cytosol. RXN-20789, encoded by PITG_07121T0.